Betaproteobacteria_bacterium (AuReMe/HoloInteract): NAD salvage pathway I (PNC VI cycle)
Organism: Betaproteobacteria bacterium
5 reactions and 5 genes.

reaction | equation | compartment | EC | gene rule | PMID
NADPYROPHOSPHAT-RXN: NAD(+) diphosphatase | NAD+ + H2O → AMP + β-nicotinamide D-ribonucleotide + 2 H+ | cytosol | - | IPN24_09100 | -
NICOTINATEPRIBOSYLTRANS-RXN: nicotinate phosphoribosyltransferase | nicotinate + 5-phospho-α-D-ribose 1-diphosphate + ATP + H2O → β-nicotinate D-ribonucleotide + diphosphate + ADP + phosphate | cytosol | - | (IPN24_14470) or (IPN24_17985) | -
NICONUCADENYLYLTRAN-RXN: nicotinate-nucleotide adenylyltransferase | β-nicotinate D-ribonucleotide + ATP + H+ → nicotinate adenine dinucleotide + diphosphate | cytosol | - | IPN24_06845 | -
NAD-SYNTH-GLN-RXN: NAD+ synthase | ATP + nicotinate adenine dinucleotide + L-glutamine + H2O → H+ + L-glutamate + AMP + diphosphate + NAD+ | cytosol | - | IPN24_14515 | -
NAD-SYNTH-NH3-RXN: NAD+ synthase | ammonium + ATP + nicotinate adenine dinucleotide → H+ + AMP + diphosphate + NAD+ | cytosol | - | IPN24_14515 | -